Cysteine and methionine metabolism in Homo sapiens
Subsystem of blankName (QuantitativeBiology/ai-hackathon-humangem), a genome-scale metabolic model of Homo sapiens. It holds 46 reactions and 43 genes.

1. S-Adenosyl-L-homocysteine hydrolase, EC 3.3.1.1
   H2O + SAH => adenosine + homocysteine  (cytosol)
   Genes: AHCY or AHCYL2
   Evidence: PMID 8093102
   Rhea 21708; KEGG R00192; MetaNetX MNXR95492

2. L-serine hydro-lyase (adding homocysteine, EC 4.2.1.22
   homocysteine + serine => H2O + L-cystathionine  (cytosol)
   Genes: CBS
   Evidence: PMID 681363
   Rhea 10113, 10112; KEGG R01290; MetaNetX MNXR97019

3. L-cystathionine cysteine-lyase (deaminating, EC 4.4.1.1
   H2O + L-cystathionine => 2-oxobutyrate + cysteine + H+ + NH3  (cytosol)
   Genes: CTH
   Evidence: PMID 10212249, 629532
   Rhea 14006, 14005; KEGG R01001; MetaNetX MNXR97012

4. L-Cysteine:2-oxoglutarate aminotransferase, EC 2.6.1.1, 2.6.1.3
   AKG + cysteine <=> glutamate + mercaptopyruvate  (cytosol)
   Genes: GOT1 or GOT2
   Evidence: PMID 7426616, 7719646
   Rhea 17441; KEGG R00895; MetaNetX MNXR96990

5. MAR05391, EC 2.6.1.5
   4-methylthio-2-oxobutanoic acid + glutamate => AKG + methionine  (cytosol)
   Genes: TAT
   Rhea 25796; KEGG R07396; MetaNetX MNXR95923

6. L-cysteate:2-oxoglutarate aminotransferase, EC 2.6.1.1, 2.6.1.3
   3-sulfopyruvate + glutamate <=> AKG + L-cysteate  (cytosol)
   Genes: GOT1 or GOT2
   KEGG R02433; MetaNetX MNXR95161

7. ATP:L-methionine S-adenosyltransferase, EC 2.5.1.6
   ATP + H2O + methionine => Pi + PPi + SAM  (cytosol)
   Genes: MAT2B or MAT1A or MAT2A
   Evidence: PMID 7213623
   Rhea 21080; KEGG R00177; MetaNetX MNXR101407

8. MAR03919, EC 3.5.1.14
   H2O + N-acetylmethionine <=> acetate + methionine  (cytosol)
   Genes: ACY1
   Evidence: PMID 9518469
   MetaNetX MNXR103709

9. L-Methionine:oxygen oxidoreductase (deaminating), EC 1.4.3.2
   H2O + methionine + O2 => 4-methylthio-2-oxobutanoic acid + H+ + H2O2 + NH3  (cytosol)
   Genes: IL4I1
   Rhea 61236; KEGG R00648; MetaNetX MNXR101478

10. Methionine Transaminase, EC 3.1.1.3
   methionine + pyruvate <=> alanine + 4-Methyl-Thio-Oxo-Butyrate  (cytosol)
   Evidence: PMID 1770796, 3689352, 7848263, 619045

11. Methionine Decarboxylase, EC 3.1.1.3
   H+ + 4-Methyl-Thio-Oxo-Butyrate => CO2 + 3-Methyl-Thio-Propionate  (cytosol)
   Evidence: PMID 100496, 619045

12. 3-mercaptopyruvate:sulfide sulfurtransferase, EC 2.8.1.2
   H+ + mercaptopyruvate + sulfite => H2S2O3 + pyruvate  (cytosol)
   Genes: MPST or TST
   Evidence: PMID 1953758, 851908
   Rhea 21740; KEGG R03105; MetaNetX MNXR105354, MNXR107950

13. 3-mercaptopyruvate:sulfide sulfurtransferase, EC 2.8.1.2
   mercaptopyruvate + sulfite => pyruvate + thiosulfate  (cytosol)
   Genes: MPST or TST
   Rhea 21740; KEGG R03105; MetaNetX MNXR107950

14. MAR06518, EC 2.8.1.2
   hydrogen-cyanide + mercaptopyruvate => H+ + pyruvate + thiocyanate  (cytosol)
   Genes: MPST or TST
   KEGG R03106; MetaNetX MNXR101422

15. MAR06523, EC 1.11.1.7, 1.2.4.4, 1.8.1.4
   H+ + H2O2 + thiocyanate <=> H2O + hypothiocyanite  (cytosol)
   Genes: EPX or LPO
   Evidence: PMID 11013238, 31989833
   MetaNetX MNXR103471

16. 3-Mercaptolactate:NAD+ oxidoreductase, EC 1.1.1.27
   3-mercaptolactate + NAD+ <=> H+ + mercaptopyruvate + NADH  (cytosol)
   Genes: LDHB or LDHC or LDHAL6A or LDHAL6B
   KEGG R03104; MetaNetX MNXR107949

17. MAR03995, EC 1.8.1.9
   cystine + H+ + NADPH <=> 2 cysteine + NADP+  (cytosol)
   Genes: ATG9B or TXNRD2 or TXNRD3 or TXNRD1
   Evidence: PMID 18042542
   KEGG R00116; MetaNetX MNXR105303

18. L-cysteine:NAD+ oxidoreductase, EC 1.8.1.6
   cystine + H+ + NADH <=> 2 cysteine + NAD+  (cytosol)
   Rhea 20597; KEGG R00892; MetaNetX MNXR106737

19. L-cysteine hydrogen-sulfide-lyase (deaminating, EC 4.4.1.1, 4.4.1.8
   cysteine + H2O => 2 H+ + H2S + NH3 + pyruvate  (cytosol)
   Genes: CTH
   Evidence: PMID 10212249, 629532
   Rhea 24931; KEGG R00782; MetaNetX MNXR105313, MNXR96994

20. L-serine hydro-lyase (adding hydrogen sulfide, L-cysteine-forming), EC 4.2.1.22
   H+ + H2S + serine => cysteine + H2O  (cytosol)
   Genes: CBS
   Evidence: PMID 681363
   KEGG R00891; MetaNetX MNXR105314, MNXR96986

21. MAR08682
   cystine + 2 GSH <=> 2 cysteine + GSSG  (cytosol)
   MetaNetX MNXR97000

22. MAR08685
   3-mercaptolactate + cysteine + NAD+ => 3-mercaptolactate-cysteine-disulfide + H+ + NADH  (cytosol)
   MetaNetX MNXR101418

23. Formation of Sulfocysteine
   cysteine + H+ + sulfite <=> S-Sulfo-L-Cysteine  (cytosol)
   Evidence: PMID 2621485
   MetaNetX MNXR104355

24. Formation of Homocystine
   2 GSH + L-Homocystine <=> GSSG + 2 homocysteine  (cytosol)
   Evidence: PMID 6808450, 24302617

25. 5-methyltetrahydrofolate:L-homocysteine S-methyltransferase, EC 2.1.1.13
   5-methyl-THF + homocysteine => H+ + methionine + THF  (cytosol)
   Genes: MTR
   Evidence: PMID 7961628, 9013615
   Rhea 11172; KEGG R00946; MetaNetX MNXR101481

26. MAR03920, EC 3.1.1.2
   H2O + homocysteine-thiolactone <=> H+ + homocysteine  (cytosol)
   Genes: PON1 or PON3 or PON2
   Evidence: PMID 12234471, 11226414
   MetaNetX MNXR103581

27. MAR03922, EC 2.3.1.1
   CoA + H+ + N-acetyl-L-cystathionine <=> acetyl-CoA + L-cystathionine  (mitochondria)
   Genes: NAGS
   Evidence: PMID 7126172
   MetaNetX MNXR103632

28. MAR05418, EC 2.3.1.1
   CoA + H+ + N-acetylmethionine <=> acetyl-CoA + methionine  (mitochondria)
   Genes: NAGS
   Evidence: PMID 12594532, 12459178
   MetaNetX MNXR103591

29. MAR05419, EC 2.3.1.1
   CoA + H+ + N-acetyl-L-cysteine <=> acetyl-CoA + cysteine  (mitochondria)
   Genes: NAGS
   Evidence: PMID 8898873, 7126172
   MetaNetX MNXR103637

30. L-Cysteine:2-oxoglutarate aminotransferase, EC 2.6.1.1
   AKG + cysteine <=> glutamate + mercaptopyruvate  (mitochondria)
   Genes: GOT2
   Rhea 17441; KEGG R00895; MetaNetX MNXR97029

31. L-cysteate:2-oxoglutarate aminotransferase, EC 2.6.1.1, 2.6.1.3
   3-sulfopyruvate + glutamate <=> AKG + L-cysteate  (mitochondria)
   Genes: GOT2
   KEGG R02433; MetaNetX MNXR95161

32. S-Adenosyl-L-methionine:DNA (cytosine-5-)-methyltransferase, EC 2.1.1.37
   DNA + SAM => DNA-5-methylcytosine + H+ + SAH  (cytosol)
   Genes: (DNMT3B and DNMT1) or TRDMT1 or DNMT3A or DNMT3L
   Rhea 13681; KEGG R00380; MetaNetX MNXR97627

33. adenosine 3',5'-bisphosphate,sulfite:oxidized-thioredoxin oxidoreductase (3'-phosphoadenosine-5'-phosphosulfate -forming)
   PAPS + thioredoxin => 2 H+ + oxidized thioredoxin + PAP + sulfite  (cytosol)
   Genes: SULT1A3
   Rhea 11724; KEGG R02021; MetaNetX MNXR102376

34. 5-methylthio-5-deoxy-D-ribose-1-phosphate ketol-isomerase, EC 5.3.1.23
   methylthioribose-1p => S-methyl-5-thio-D-ribulose-1-phosphate  (cytosol)
   Genes: MRI1
   Rhea 19990, 19989; KEGG R04420; MetaNetX MNXR101759

35. S-methyl-5-thio-D-ribulose-1-phosphate hydro-lyase, EC 4.2.1.109
   S-methyl-5-thio-D-ribulose-1-phosphate => 2,3-diketo-5-methylthiopentyl-1-phosphate + H2O  (cytosol)
   Genes: APIP
   Rhea 15549; KEGG R07392; MetaNetX MNXR101445

36. Acireductone Synthase, EC 3.1.3.77
   2,3-diketo-5-methylthiopentyl-1-phosphate + H2O => 1,2-dihydroxy-5-(methylthio)pent-1-en-3-one + Pi  (cytosol)
   Genes: ENOPH1
   Evidence: PMID 21749716
   Rhea 21700; KEGG R07395; MetaNetX MNXR126089

37. 1,2-dihydroxy-5-(methylthio)pent-1-en-3-one:oxygen oxidoreductase (formate- and CO-forming), EC 1.13.11.53
   1,2-dihydroxy-5-(methylthio)pent-1-en-3-one + O2 => 3-(methylthio)propionic acid + CO + formate + 2 H+  (cytosol)
   Genes: ADI1
   Rhea 14161; KEGG R07363; MetaNetX MNXR95228

38. Acireductone Dixoygenase 1, EC 1.13.11.54
   1,2-dihydroxy-5-(methylthio)pent-1-en-3-one + O2 => 4-methylthio-2-oxobutanoic acid + formate + 2 H+  (cytosol)
   Genes: ADI1
   Evidence: PMID 21749716
   Rhea 24505, 24504; KEGG R07364; MetaNetX MNXR95227

39. thiosulfate:cyanide sulfurtranserase, EC 2.8.1.1
   hydrogen-cyanide + thiosulfate <=> H+ + sulfite + thiocyanate  (mitochondria)
   Genes: MPST or TST
   Evidence: PMID 1953758, 9070219
   Rhea 16881; KEGG R01931; MetaNetX MNXR96956

40. Sulfite:oxygen oxidoreductase, EC 1.8.3.1
   H2O + O2 + sulfite => H2O2 + sulfate  (mitochondria)
   Genes: SUOX
   Evidence: PMID 12763039, 16475804, 17459792
   Rhea 24601, 24600; KEGG R00533; MetaNetX MNXR104649

41. MAR08062
   dehydroalanine + NADPH + PAPS => L-cysteate + NADP+ + PAP  (cytosol)
   Genes: SULT1A3
   MetaNetX MNXR94779

42. (R)-2-hydroxyacid:NAD+ oxidoreductase, EC 1.1.1.37
   (S)-3-sulfolactate + NAD+ <=> 3-sulfopyruvate + H+ + NADH  (cytosol)
   Genes: MDH1 or MDH1B
   Rhea 28197, 28194; KEGG R05693; MetaNetX MNXR104442

43. (R)-2-hydroxyacid:NAD+ oxidoreductase, EC 1.1.1.37
   (S)-3-sulfolactate + NAD+ <=> 3-sulfopyruvate + H+ + NADH  (mitochondria)
   Genes: MDH2
   Rhea 28197, 28194; KEGG R05693; MetaNetX MNXR104442

44. S-adenosyl-L-methionine:DNA (cytosine-5-)-methyltransferase, EC 2.1.1.37
   DNA + SAM => DNA-5-methylcytosine + H+ + SAH  (nucleus)
   Genes: (DNMT3B and DNMT1) or TRDMT1 or DNMT3A or DNMT3L
   KEGG R04858; MetaNetX MNXR97628

45. L-cystine thiocysteine-lyase (deaminating
   cystine + H2O => H+ + NH3 + pyruvate + thiocysteine  (cytosol)
   Genes: CTH
   Rhea 24927; KEGG R02408; MetaNetX MNXR96993

46. Hypotaurine Oxidase, Extracellular
   O2 + 2 hypotaurine => 2 taurine  (extracellular)
   MetaNetX MNXR100764